One subsystem of Path2Models BMID000000140212, a genome-scale metabolic model of Vibrio splendidus (strain LGP32): 26 reactions and 39 genes.
The model assigns no subsystems; reactions are grouped by the KEGG pathway of their KEGG reaction, so a group may be only a fragment of its pathway. Arrows are two-way because the pipeline did not curate directions.

1. CDP-diacylglycerol:L-serine 3-phosphatidyltransferase, EC 2.7.8.8
   H(+) + CMP + 3-sn-phosphatidyl-L-serine ⇌ a CDP-diacylglycerol + L-serine  (intracellular)
   Genes: VS_2982 or MetaCyc_GH64_2926_MONOMER

2. CTP:phosphatidate cytidyltransferase, EC 2.7.7.41
   H(+) + diphosphate(3-) + a CDP-diacylglycerol ⇌ H(+) + a 1,2-diacylglycerol-3-phosphate + CTP(3-)  (intracellular)
   Genes: VS_2348 or MetaCyc_GH64_2307_MONOMER

3. acyl-CoA:1-acyl-sn-glycerol-3-phosphate 2-O-acyltransferase, EC 2.3.1.51
   a 1,2-diacylglycerol-3-phosphate + CoA ⇌ 1-acyl-sn-glycerol 3-phosphate + acyl-CoA  (intracellular)
   Genes: VS_0635 or VS_2743 or MetaCyc_GH64_609_MONOMER or MetaCyc_GH64_2693_MONOMER

4. acyl-CoA:sn-glycerol-3-phosphate 1-O-acyltransferase, EC 2.3.1.15
   CoA + 1-acyl-sn-glycerol 3-phosphate ⇌ acyl-CoA + sn-glycerol 3-phosphate(2-)  (intracellular)
   Genes: VS_0403 or VS_1021 or VS_3009 or MetaCyc_GH64_385_MONOMER or MetaCyc_GH64_991_MONOMER or MetaCyc_GH64_2948_MONOMER

5. sn-Glycero-3-phosphoethanolamine glycerophosphohydrolase, EC 3.1.4.2, 3.1.4.46
   H2O + sn-glycero-3-phosphoethanolamine zwitterion ⇌ H(+) + ethanolamine + sn-glycerol 3-phosphate(2-)  (intracellular)
   Genes: VS_1611 or VS_II1216 or VS_II1287

6. L-1-phosphatidylethanolamine:L-serine phosphatidyltransferase, EC 2.7.8.29
   ethanolamine + 3-sn-phosphatidyl-L-serine ⇌ sn-glycero-3-phosphoethanolamine zwitterion + L-serine  (intracellular)
   Genes: VS_0253

7. 1-Acyl-sn-glycero-3-phosphoethanolamine aldehydohydrolase, EC 3.1.1.5
   H2O + 1-acyl-sn-glycero-3-phosphoethanolamine ⇌ H(+) + sn-glycero-3-phosphoethanolamine zwitterion + fatty acid anion  (intracellular)
   Genes: VS_3037

8. L-2-Lysophosphatidylethanolamine aldehydohydrolase, EC 3.1.1.5
   H2O + 2-acyl-sn-glycero-3-phosphoethanolamine ⇌ sn-glycero-3-phosphoethanolamine zwitterion + fatty acid anion  (intracellular)
   Genes: VS_3037

9. R02744, EC 3.1.1.5
   H2O + 2-acylglycerophosphocholine ⇌ H(+) + L-alpha-glycerophosphocholine + fatty acid anion  (intracellular)
   Genes: VS_3037 or MetaCyc_GH64_2975_MONOMER

10. 1-Acyl-sn-glycero-3-phosphocholine acylhydrolase, EC 3.1.1.4, 3.1.1.5
   H2O + 1-acylglycerophosphocholine ⇌ L-alpha-glycerophosphocholine + fatty acid anion  (intracellular)
   Genes: VS_3037

11. Phosphatidylcholine 1-acylhydrolase, EC 3.1.1.32
   H(+) + 2-acylglycerophosphocholine + fatty acid anion ⇌ H(+) + a 1,2-diacyl-sn-glycero-3-phosphocholine + H2O  (intracellular)

12. Phosphatidylcholine phosphatidohydrolase, EC 3.1.4.4
   H(+) + a 1,2-diacylglycerol-3-phosphate + choline ⇌ a 1,2-diacyl-sn-glycero-3-phosphocholine + H2O  (intracellular)
   Genes: MetaCyc_GH64_3192_MONOMER

13. Phosphatidylcholine 2-acylhydrolase, EC 3.1.1.4
   H(+) + fatty acid anion + 1-acylglycerophosphocholine ⇌ H(+) + a 1,2-diacyl-sn-glycero-3-phosphocholine + H2O  (intracellular)

14. Phosphatidylcholine cholinephosphohydrolase, EC 3.1.4.3
   H(+) + choline phosphate + 1,2-diacyl-sn-glycerol ⇌ a 1,2-diacyl-sn-glycero-3-phosphocholine + H2O  (intracellular)
   Genes: MetaCyc_GH64_1677_MONOMER

15. sn-Glycero-3-phosphocholine glycerophosphohydrolase, EC 3.1.4.2, 3.1.4.46
   H2O + L-alpha-glycerophosphocholine ⇌ H(+) + sn-glycerol 3-phosphate(2-) + choline  (intracellular)
   Genes: VS_1611 or VS_II1216 or VS_II1287

16. sn-Glycerol-3-phosphate:NAD+ 2-oxidoreductase, EC 1.1.1.261, 1.1.1.8, 1.1.1.94
   H(+) + NADH(2-) + glycerone phosphate ⇌ sn-glycerol 3-phosphate(2-) + NAD(+)  (intracellular)
   Genes: VS_0205

17. sn-Glycerol-3-phosphate:NADP+ 2-oxidoreductase, EC 1.1.1.261, 1.1.1.94
   H(+) + NADPH + glycerone phosphate ⇌ NADP(+) + sn-glycerol 3-phosphate(2-)  (intracellular)
   Genes: VS_0205 or MetaCyc_GH64_3198_MONOMER or MetaCyc_GH64_197_MONOMER

18. sn-Glycerol-3-phosphate:(acceptor) 2-oxidoreductase, EC 1.1.5.3, 1.1.99.5
   H(+) + sn-glycerol 3-phosphate(2-) + FAD ⇌ H(+) + FADH2 + glycerone phosphate  (intracellular)
   Genes: VS_II0113

19. Phosphatidylglycerophosphate phosphohydrolase, EC 3.1.3.27
   H2O + 3-(3-sn-phosphatidyl)-sn-glycerol 1-phosphate ⇌ sn-glycerol 3-phosphate(2-) + phosphate  (intracellular)
   Genes: VS_2407 or VS_II1261 or MetaCyc_GH64_2366_MONOMER

20. CDP-diacylglycerol:sn-glycerol-3-phosphate 3-phosphatidyltransferase, EC 2.7.8.5
   H(+) + CMP + 3-(3-sn-phosphatidyl)-sn-glycerol 1-phosphate ⇌ a CDP-diacylglycerol + sn-glycerol 3-phosphate(2-)  (intracellular)
   Genes: VS_1953 or MetaCyc_GH64_1131_MONOMER or MetaCyc_GH64_1919_MONOMER

21. CDP-diacylglycerol:phosphatidylglycerol 3-phosphatidyltransferase, EC 2.7.8.-, 2.7.8.5
   H(+) + CMP + a cardiolipin ⇌ a CDP-diacylglycerol + sn-glycerol 3-phosphate(2-)  (intracellular)
   Genes: VS_1981 or MetaCyc_GH64_1947_MONOMER

22. R07390, EC 2.7.8.-
   alditol + a cardiolipin ⇌ 2 sn-glycerol 3-phosphate(2-)  (intracellular)
   Genes: VS_1981 or MetaCyc_GH64_1947_MONOMER

23. Phsophatidyl-L-serine carboxy-lyase, EC 4.1.1.65
   H(+) + 3-sn-phosphatidyl-L-serine ⇌ CO(2) + sn-glycero-3-phosphoethanolamine zwitterion  (intracellular)
   Genes: VS_0253 or MetaCyc_GH64_244_MONOMER

24. ATP:1,2-diacylglycerol 3-phosphotransferase, EC 2.7.1.107
   H(+) + a 1,2-diacylglycerol-3-phosphate + ADP ⇌ ATP + 1,2-diacyl-sn-glycerol  (intracellular)
   Genes: VS_3007 or MetaCyc_GH64_2946_MONOMER

25. 1,2-diacyl-sn-glycerol 3-phosphate phosphohydrolase, EC 3.1.3.4, 3.1.3.81
   1,2-diacyl-sn-glycerol + phosphate ⇌ a 1,2-diacylglycerol-3-phosphate + H2O  (intracellular)
   Genes: VS_3007 or MetaCyc_GH64_4333_MONOMER or MetaCyc_GH64_1321_MONOMER

26. CTP:1,2-diacyl-sn-glycerol 3-phosphotransferase, EC 2.7.1.174
   H(+) + a 1,2-diacylglycerol-3-phosphate + CDP ⇌ 1,2-diacyl-sn-glycerol + CTP(3-)  (intracellular)
   Genes: VS_3007

Subsystem: Glycerophospholipid metabolism